One subsystem of model_rhoda_gf2 (baliga-lab/3H11_R12_SynCom), a genome-scale metabolic model of an organism or community that the file does not name: 23 reactions and 38 genes.
The model file names no subsystems; reactions are grouped by the subsystem or pathway that their identifiers have in BiGG, VMH, KEGG or MetaCyc, so a group may be only a fragment of its pathway.

1. N-Methylimidazolidine-2,4-dione amidohydrolase (ATP-hydrolysing), EC 3.5.2.14
   2 H2O + ATP + N-Methylhydantoin → ADP + Phosphate + 2 H+ + N-Carbamoylsarcosine  (cytosol)
   Genes: FW510-R12_contig_1_3224 or FW510-R12_contig_1_1723 or FW510-R12_contig_1_3225 or FW510-R12_contig_1_1724

2. N2-Acetyl-L-ornithine:2-oxoglutarate aminotransferase, EC 2.6.1.11
   2-Oxoglutarate + N-Acetylornithine ⇌ L-Glutamate + 2-Acetamido-5-oxopentanoate  (cytosol)
   Genes: FW510-R12_contig_1_1352 or FW510-R12_contig_1_366

3. ATP:L-glutamate 5-phosphotransferase, EC 2.7.2.11
   ATP + L-Glutamate → ADP + L-Glutamyl 5-phosphate  (cytosol)
   Genes: FW510-R12_contig_1_1499

4. L-glutamate-5-semialdehyde:NADP+ 5-oxidoreductase (phosphorylating), EC 1.2.1.41
   NADPH + H+ + L-Glutamyl 5-phosphate → NADP + Phosphate + L-Glutamate5-semialdehyde  (cytosol)
   Genes: FW510-R12_contig_1_1500

5. L-Glutamate 5-semialdehyde:NAD+ oxidoreductase, EC 1.2.1.88, 1.5.1.12
   H2O + NAD + L-Glutamate5-semialdehyde → NADH + L-Glutamate + 2 H+  (cytosol)
   Genes: FW510-R12_contig_1_2329 or FW510-R12_contig_1_255

6. Acetyl-CoA:L-glutamate N-acetyltransferase, EC 2.3.1.1
   Acetyl-CoA + L-Glutamate → CoA + H+ + N-Acetyl-L-glutamate  (cytosol)
   Genes: FW510-R12_contig_1_695 or FW510-R12_contig_1_3058 or FW510-R12_contig_1_1576 or FW510-R12_contig_1_3461 or FW510-R12_contig_1_1514 or FW510-R12_contig_1_3164 or FW510-R12_contig_1_1582 or FW510-R12_contig_1_3543 or FW510-R12_contig_1_3551 or FW510-R12_contig_1_1398 or FW510-R12_contig_1_1086 or FW510-R12_contig_1_1436

7. ATP:N-acetyl-L-glutamate 5-phosphotransferase, EC 2.7.2.8
   ATP + N-Acetyl-L-glutamate ⇌ ADP + n-acetylglutamyl-phosphate  (cytosol)
   Genes: FW510-R12_contig_1_1496

8. N-acetyl-L-glutamate-5-semialdehyde:NADP+ 5-oxidoreductase (phosphrylating), EC 1.2.1.38
   NADPH + H+ + n-acetylglutamyl-phosphate → NADP + Phosphate + 2-Acetamido-5-oxopentanoate  (cytosol)
   Genes: FW510-R12_contig_1_1497

9. L-glutamate 5-semialdehyde dehydratase (spontaneous)
   L-Glutamate5-semialdehyde → H2O + H+ + 1-Pyrroline-5-carboxylate  (cytosol)

10. L-Proline:NADP+ 5-oxidoreductase, EC 1.5.1.2
   NADP + L-Proline ⇌ NADPH + 2 H+ + 1-Pyrroline-5-carboxylate  (cytosol)
   Genes: FW510-R12_contig_1_1134

11. L-Proline:NAD+ 5-oxidoreductase, EC 1.5.1.2
   NAD + L-Proline ⇌ NADH + 2 H+ + 1-Pyrroline-5-carboxylate  (cytosol)
   Genes: FW510-R12_contig_1_1134

12. L-arginine carboxy-lyase (agmatine-forming), EC 4.1.1.19
   L-Arginine + H+ → CO2 + Agmatine  (cytosol)
   Genes: FW510-R12_contig_1_3531

13. Agmatine iminohydrolase, EC 3.5.3.12
   H2O + Agmatine → NH3 + N-Carbamoylputrescine  (cytosol)
   Genes: FW510-R12_contig_1_1931

14. N-Carbamoylputrescine amidohydrolase, EC 3.5.1.53
   H2O + 2 H+ + N-Carbamoylputrescine → CO2 + NH3 + Putrescine  (cytosol)
   Genes: FW510-R12_contig_1_1930

15. L-Arginine amidinohydrolase, EC 3.5.3.1
   H2O + L-Arginine → Ornithine + Urea  (cytosol)
   Genes: FW510-R12_contig_1_3414

16. L-ornithine ammonia-lyase (cyclizing; L-proline-forming), EC 4.3.1.12
   Ornithine → NH3 + L-Proline  (cytosol)
   Genes: FW510-R12_contig_1_1730

17. L-Proline,2-oxoglutarate:oxygen oxidoreductase (4-hydroxylating), EC 1.14.11.2, 1.14.11.57
   O2 + 2-Oxoglutarate + L-Proline → CO2 + Succinate + trans-4-Hydroxy-L-proline  (cytosol)
   Genes: FW510-R12_contig_1_357

18. N2-Acetyl-L-ornithine amidohydrolase, EC 3.5.1.14, 3.5.1.16
   H2O + N-Acetylornithine ⇌ Acetate + Ornithine  (cytosol)
   Genes: FW510-R12_contig_1_1495 or FW510-R12_contig_1_930 or FW510-R12_contig_1_933

19. N-acetyl-L-citrulline amidohydrolase, EC 3.5.1.16
   H2O + N-Acetyl-L-citrulline ⇌ Acetate + Citrulline  (cytosol)
   Genes: FW510-R12_contig_1_1495 or FW510-R12_contig_1_930 or FW510-R12_contig_1_933

20. carbamoyl-phosphate:N2-acetyl-L-ornithine carbamoyltransferase, EC 2.1.3.9
   Carbamoylphosphate + N-Acetylornithine → Phosphate + H+ + N-Acetyl-L-citrulline  (cytosol)
   Genes: FW510-R12_contig_1_1491

21. 4-Aminobutyraldehyde:NAD+ oxidoreductase, EC 1.2.1.3
   H2O + NADP + 4-Aminobutanal → NADPH + 2 H+ + GABA  (cytosol)
   Genes: FW510-R12_contig_1_1235 or FW510-R12_contig_1_253 or FW510-R12_contig_1_76

22. 4-aminobutanal:NAD+ 1-oxidoreductase, EC 1.2.1.-, 1.2.1.19, 1.2.1.3
   H2O + NAD + 4-Aminobutanal → NADH + 2 H+ + GABA  (cytosol)
   Genes: FW510-R12_contig_1_1235 or FW510-R12_contig_1_253 or FW510-R12_contig_1_76

23. rxn05129
   Phosphocreatine → Phosphate + Creatinine  (cytosol)

Subsystem: Arginine and proline metabolism